Ubiquinone Biosynthesis in Shewanella halifaxensis
Subsystem of Shewanella_halifaxensis_HAW-EB4_SEED_model (yw595/SEED), a genome-scale metabolic model of Shewanella halifaxensis. It holds 8 reactions and 9 genes.

- Chorismate → Pyruvate + 4-Hydroxybenzoate in the cytosol. chorismate pyruvate-lyase (4-hydroxybenzoate-forming) (EC 4.1.3.40), encoded by peg.104.
- 4-Hydroxybenzoate + Farnesylfarnesylgeraniol → PPi + 3-Octaprenyl-4-hydroxybenzoate in the cytosol. Hydroxybenzoate octaprenyltransferase (EC 2.5.1.-), encoded by peg.572.
- H+ + 3-Octaprenyl-4-hydroxybenzoate → CO2 + 2-Octaprenylphenol in the cytosol. Octaprenyl-hydroxybenzoate decarboxylase (EC 4.1.1.-), encoded by (peg.617) or (peg.787).
- NADPH + O2 + H+ + 2-Octaprenylphenol → H2O + NADP + 2-Octaprenyl-6-hydroxyphenol in the cytosol. rxn03394 (EC 1.14.13.-), encoded by peg.4068.
- S-Adenosyl-L-methionine + 2-Octaprenyl-6-hydroxyphenol ⇌ S-Adenosyl-homocysteine + H+ + 2-Octaprenyl-6-methoxyphenol in the cytosol. 2-octaprenyl-6-hydroxyphenol methylase (EC 2.1.1.64), encoded by peg.2146.
- O2 + 2-Octaprenyl-6-methoxyphenol → H2O + 2-Octaprenyl-6-methoxy-1,4-benzoquinone in the cytosol. 2-octaprenyl-6-methoxyphenol hydroxylase, encoded by peg.3544.
- S-Adenosyl-L-methionine + 2-Octaprenyl-6-methoxy-1,4-benzoquinone → S-Adenosyl-homocysteine + H+ + 2-Octaprenyl-3-methyl-6-methoxy-1,4-benzoquinone in the cytosol. rxn03397 (EC 2.1.1.-), encoded by peg.4066.
- NADPH + O2 + 2-Octaprenyl-3-methyl-6-methoxy-1,4-benzoquinone → H2O + NADP + 2-Octaprenyl-3-methyl-5-hydroxy-6-methoxy-1,4-benzoquinone in the cytosol. 2-Octaprenyl-3-methyl-6-methoxy-1,4-benzoquinone ,NADPH2:oxygen (EC 1.14.13.-), encoded by peg.3543.